Generated by homology with MetaCyc database (JunGeng/Microbiota-D3): ppGpp biosynthesis
Organism: Mitsuokella multacida DSM 20544
5 reactions and 4 genes.

1. guanosine 3'-diphosphate 5'-triphosphate 3'-diphosphatase (RXN0-6427), EC 3.1.7.2
   pppGpp + H2O => GTP + diphosphate + H+  (system)
   Genes: MITSMUL_RS03125 [WP_005839867.1]
   Evidence: PMID 365225

2. GDP diphosphokinase;GDP pyrophosphokinase (GDPPYPHOSKIN-RXN), EC 2.7.6.5
   ATP + GDP => AMP + ppGpp  (system)
   Genes: MITSMUL_RS03125 [WP_005839867.1]

3. guanosine-3',5'-bis(diphosphate) 3'-diphosphatase (PPGPPSYN-RXN), EC 3.1.7.2
   ppGpp + H2O => GDP + diphosphate + H+  (system)
   Genes: MITSMUL_RS03125 [WP_005839867.1]

4. GDP kinase (GDPKIN-RXN), EC 2.7.4.6
   ATP + GDP => ADP + GTP  (system)
   Genes: ndk [WP_005839326.1] or MITSMUL_RS09445 [WP_005842131.1]

5. guanosine-5'-triphosphate,3'-diphosphate phosphatase (PPPGPPHYDRO-RXN), EC 3.6.1.40
   pppGpp + H2O => ppGpp + H+ + phosphate  (system)
   Genes: WP_005841844.1

Genes: MITSMUL_RS03125, ndk, MITSMUL_RS09445, WP_005841844.1